SRR9206118.asm1 (Gibbons-Lab/2021_microbiome_course_data): Inorganic Ion Transport and Metabolism
Organism: an organism or community that the file does not name
54 reactions and 52 genes.
The model file names no subsystems; reactions are grouped by the subsystem or pathway that their identifiers have in BiGG, VMH, KEGG or MetaCyc, so a group may be only a fragment of its pathway.

reaction | equation | compartment | EC | gene rule | PMID
Calcium / sodium antiporter (1:1) | Calcium [cytosol] + Sodium [periplasm] <=> Calcium [periplasm] + Sodium [cytosol] | several | - | k141_1_6 | -
Copper (Cu+2) ABC transporter (periplasm) | ATP [cytosol] + Copper [cytosol] + H2O [cytosol] => ADP [cytosol] + Copper [periplasm] + H+ [cytosol] + Phosphate [cytosol] | several | 3.6.3.4 | k141_167_40 or k141_72_23 | -
23dhbsz3  Fe III import | 2-3-dihydroxybenzoylserine trimer-Fe-III [extracellular space] + H+ [periplasm] => 2-3-dihydroxybenzoylserine trimer-Fe-III [periplasm] + H+ [cytosol] | several | - | k141_183_9 | -
23dhbsz3 Fe III transport via ABC system periplasm | ATP [cytosol] + 2-3-dihydroxybenzoylserine trimer-Fe-III [periplasm] + H2O [cytosol] => ADP [cytosol] + 2-3-dihydroxybenzoylserine trimer-Fe-III [cytosol] + H+ [cytosol] + Phosphate [cytosol] | several | - | k141_110_19 and k141_95_7 | -
Fe3dhbzs3 Fe III reduction and offloading | FADH2 + 2 2-3-dihydroxybenzoylserine trimer-Fe-III => 2 2-3-dihydroxybenzoylserine trimer + FAD + 2 Fe2+ + 4 H+ | cytosol | - | - | -
23DHBS polymer hydrolase | 2-3-dihydroxybenzoylserine trimer + H2O => 2-3-dihydroxybenzoylserine dimer + 2,3-dihydroxybenzoylserine + H+ | cytosol | - | - | -
23DHBS polymer hydrolase | 2-3-dihydroxybenzoylserine dimer + H2O => 2 2,3-dihydroxybenzoylserine + H+ | cytosol | - | - | -
Iron (II) transport via ABC system (periplasm) | ATP [cytosol] + Fe2+ [periplasm] + H2O [cytosol] => ADP [cytosol] + Fe2+ [cytosol] + H+ [cytosol] + Phosphate [cytosol] | several | - | k141_111_10 or k141_173_10 | -
Iron (II) transport in via proton symport (periplasm) | Fe2+ [periplasm] + H+ [periplasm] => Fe2+ [cytosol] + H+ [cytosol] | several | - | k141_103_59 | -
Iron transport from ferric-dicitrate via ABC system (periplasm) | ATP [cytosol] + Fe(III)dicitrate [periplasm] + H2O [cytosol] => ADP [cytosol] + 2 Citrate [cytosol] + Iron (Fe3+) [cytosol] + H+ [cytosol] + Phosphate [cytosol] | several | - | k141_110_18 or (k141_110_19 and k141_18_38) or (k141_110_19 and k141_95_7) | -
Fe-enterobactin transport via ABC system (periplasm) | ATP [cytosol] + Fe-enterobactin [periplasm] + H2O [cytosol] => ADP [cytosol] + Fe-enterobactin [cytosol] + H+ [cytosol] + Phosphate [cytosol] | several | 3.6.3.34 | k141_110_19 and k141_95_7 | -
Fe-enterobactin reduction (Fe(III)-unloading) | FADH2 + 2 Fe-enterobactin => 2 Enterochelin + FAD + 2 Fe2+ + 2 H+ | cytosol | - | - | -
Enterochelin transport (secretion periplasm) | Enterochelin [periplasm] + H+ [periplasm] => Enterochelin [extracellular space] + H+ [cytosol] | several | - | - | -
Ferroxidase | 4 Fe2+ + 4 H+ + O2 => 4 Iron (Fe3+) + 2 H2O | periplasm | 1.16.3.1 | - | -
Iron (III) transport via ABC system (periplasm to cytoplasm) | ATP [cytosol] + Iron (Fe3+) [periplasm] + H2O [cytosol] => ADP [cytosol] + Iron (Fe3+) [cytosol] + H+ [cytosol] + Phosphate [cytosol] | several | 3.6.3.30 | k141_18_38 or k141_64_145 or (k141_107_11 and k141_18_38) | -
Mercury (Hg+2) ABC transporter (periplasm) | ATP [cytosol] + H2O [cytosol] + Mercury charged 2 [cytosol] => ADP [cytosol] + H+ [cytosol] + Mercury charged 2 [periplasm] + Phosphate [cytosol] | several | - | k141_72_23 | -
Magnesium (+2) transport in via diffusion | Magnesium [periplasm] => Magnesium [cytosol] | several | - | k141_131_2 or k141_59_2 | -
Magnesium (Mg+2) ABC transporter (ubtake, periplasm) | ATP [cytosol] + H2O [cytosol] + Magnesium [periplasm] => ADP [cytosol] + H+ [cytosol] + Magnesium [cytosol] + Phosphate [cytosol] | several | 3.6.3.2 | k141_184_26 or k141_64_59 or (k141_131_2 and k141_35_34) | -
Manganese Mn2 transport via ABC system periplasm | ATP [cytosol] + H2O [cytosol] + Manganese [periplasm] => ADP [cytosol] + H+ [cytosol] + Manganese [cytosol] + Phosphate [cytosol] | several | 3.6.3.35 | k141_111_10 or k141_150_34 or k141_66_14 or k141_73_9 | -
Sodium proton antiporter (H:NA is 2) (periplasm) | 2 H+ [periplasm] + Sodium [cytosol] => 2 H+ [cytosol] + Sodium [periplasm] | several | - | k141_103_52 | -
Sodium transport out via proton antiport (cytoplasm to periplasm) | H+ [periplasm] + Sodium [cytosol] => H+ [cytosol] + Sodium [periplasm] | several | - | k141_156_56 or k141_188_26 or k141_39_107 or k141_54_13 | -
Ammonia reversible transport (periplasm) | Ammonium [periplasm] <=> Ammonium [cytosol] | several | - | k141_138_8 (can also be spontaneous) | -
Nitrite transport in via proton symport, reversible (periplasm) | H+ [periplasm] + Nitrite [periplasm] => H+ [cytosol] + Nitrite [cytosol] | several | - | k141_180_36 | -
O2 transport via diffusion (periplasm) | O2 [periplasm] <=> O2 [cytosol] | several | - | none (spontaneous) | -
Phosphate reversible transport via symport (periplasm) | H+ [periplasm] + Phosphate [periplasm] => H+ [cytosol] + Phosphate [cytosol] | several | - | k141_47_34 | -
Phosphate export via facillated diffusion (periplasm) | Phosphate [cytosol] => Phosphate [periplasm] | several | - | k141_184_13 | -
Phosphate transport via ABC system (uptake, periplasm) | ATP [cytosol] + H2O [cytosol] + Phosphate [periplasm] => ADP [cytosol] + H+ [cytosol] + 2 Phosphate [cytosol] | several | 3.6.3.27 | k141_92_14 and k141_92_15 and k141_92_16 | -
Salmochelin S4 Fe III transport via ABC system periplasm | ATP [cytosol] + H2O [cytosol] + Salmochelin-S4-Fe-III [periplasm] => ADP [cytosol] + H+ [cytosol] + Phosphate [cytosol] + Salmochelin-S4-Fe-III [cytosol] | several | - | k141_110_19 and k141_95_7 | -
Salmochelin S4 Fe III reduction Fe III unloading | FADH2 + 2 Salmochelin-S4-Fe-III => FAD + 2 Fe2+ + 4 H+ + 2 Salmochelin-S4 | cytosol | - | - | -
Salmochelin S4 transport secretion periplasm | H+ [periplasm] + Salmochelin-S4 [periplasm] => H+ [cytosol] + Salmochelin-S4 [extracellular space] | several | - | - | -
Selenite transport via diffusion, cytosol | Selenite [extracellular space] <=> Selenite [cytosol] | several | - | - | -
Selenatenate transport via ABC system (periplasm) | ATP [cytosol] + H2O [cytosol] + Selenate [periplasm] => ADP [cytosol] + H+ [cytosol] + Phosphate [cytosol] + Selenate [cytosol] | several | - | k141_107_11 or k141_18_38 or k141_75_46 | -
SELt | Selenate [extracellular space] <=> Selenate [cytosol] | several | - | - | -
Selenate transport via proton symport (periplasm) | 2 H+ [periplasm] + Selenate [periplasm] => 2 H+ [cytosol] + Selenate [cytosol] | several | - | k141_107_11 | -
Selenite ABC transporter (periplasm) | ATP [cytosol] + H2O [cytosol] + Selenite [periplasm] => ADP [cytosol] + H+ [cytosol] + Phosphate [cytosol] + Selenite [cytosol] | several | - | k141_107_11 | -
Selenite transport via proton symport (periplasm) | H+ [periplasm] + Selenite [periplasm] => H+ [cytosol] + Selenite [cytosol] | several | - | k141_107_11 | -
Sulfate transport in via proton symport (periplasm to cytoplasm) | H+ [periplasm] + Sulfate [periplasm] => H+ [cytosol] + Sulfate [cytosol] | several | - | k141_158_24 | -
Sulfate transport via ABC system (periplasm) | ATP [cytosol] + H2O [cytosol] + Sulfate [periplasm] => ADP [cytosol] + H+ [cytosol] + Phosphate [cytosol] + Sulfate [cytosol] | several | 3.6.3.25 | k141_107_11 or k141_108_45 or k141_154_7 or k141_75_46 or k141_92_15 or (k141_108_45 and k141_92_15) | -
Thiosulfate transport via ABC system (periplasm) | ATP [cytosol] + H2O [cytosol] + Thiosulfate [periplasm] => ADP [cytosol] + H+ [cytosol] + Phosphate [cytosol] + Thiosulfate [cytosol] | several | 3.6.3.25 | k141_107_11 or k141_75_46 | -
Cadmium (Cd+2) ABC transporter (periplasm) | ATP [cytosol] + Cadmium [cytosol] + H2O [cytosol] => ADP [cytosol] + Cadmium [periplasm] + H+ [cytosol] + Phosphate [cytosol] | several | 3.6.3.3, 3.6.3.46 | k141_72_23 | -
Cadmium (+2) transport in via permease (no H+) | Cadmium [periplasm] => Cadmium [cytosol] | several | - | - | -
Chloride transport out via proton antiport (2:1) (periplasm) | 2 Chloride [cytosol] + H+ [periplasm] => 2 Chloride [periplasm] + H+ [cytosol] | several | - | k141_129_13 or k141_47_21 | -
Chloride ion transport in via diffusion (periplasm) | Chloride [periplasm] => Chloride [cytosol] | several | - | - | -
Cobalt (Co+2) ABC transporter (periplasm) | ATP [cytosol] + Co2+ [cytosol] + H2O [cytosol] => ADP [cytosol] + Co2+ [periplasm] + H+ [cytosol] + Phosphate [cytosol] | several | - | k141_18_38 or k141_72_23 | -
Cobalt transport in via permease (no H+) | Co2+ [periplasm] => Co2+ [cytosol] | several | - | k141_59_2 | -
Cobalt II transport via ABC system periplasm I | ATP [cytosol] + Co2+ [periplasm] + H2O [cytosol] => ADP [cytosol] + Co2+ [cytosol] + H+ [cytosol] + Phosphate [cytosol] | several | - | k141_156_47 or k141_18_38 | -
Potassium ABC transporter (periplasm) | ATP [cytosol] + H2O [cytosol] + Potassium [periplasm] => ADP [cytosol] + H+ [cytosol] + Potassium [cytosol] + Phosphate [cytosol] | several | 3.6.3.10, 3.6.3.12 | (k141_125_16 and k141_125_17) or (k141_125_15 and k141_125_16 and k141_125_17) or (k141_125_13 and k141_125_15 and k141_125_16 and k141_125_17) | -
Potassium transport out via proton antiport (periplasm) | H+ [periplasm] + Potassium [cytosol] => H+ [cytosol] + Potassium [periplasm] | several | - | k141_188_26 or k141_49_25 or k141_98_24 | -
Potassium transport in via proton symport (periplasm) | H+ [periplasm] + Potassium [periplasm] => H+ [cytosol] + Potassium [cytosol] | several | - | k141_180_44 or k141_35_36 or k141_35_48 or k141_47_3 | -
Nickle (Ni+2) ABC transporter (periplasm) | ATP [cytosol] + H2O [cytosol] + Nickel [cytosol] => ADP [cytosol] + H+ [cytosol] + Nickel [periplasm] + Phosphate [cytosol] | several | 3.6.3.24 | k141_72_23 | -
Nickel (+2) transport in via permease (no H+) | Nickel [periplasm] => Nickel [cytosol] | several | - | k141_59_2 | -
Nickel transport via ABC system (uptake, periplasm) | ATP [cytosol] + H2O [cytosol] + Nickel [periplasm] => ADP [cytosol] + H+ [cytosol] + Nickel [cytosol] + Phosphate [cytosol] | several | 3.6.3.24 | k141_151_20 or k141_18_38 or k141_64_59 or k141_95_71 | -
Zinc (Zn+2) ABC transporter, efflux (periplasm) | ATP [cytosol] + H2O [cytosol] + Zinc [cytosol] => ADP [cytosol] + H+ [cytosol] + Phosphate [cytosol] + Zinc [periplasm] | several | 3.6.3.5 | k141_72_23 | -
Zinc (Zn+2) transport via ABC system (periplasm) | ATP [cytosol] + H2O [cytosol] + Zinc [periplasm] => ADP [cytosol] + H+ [cytosol] + Phosphate [cytosol] + Zinc [cytosol] | several | 3.6.3.5 | k141_150_34 or k141_73_9 or (k141_111_10 and k141_73_9) | -